1496.6006.PATRIC.KEGGprot.bhi (csbl/cdifficile_diet_interactions): Alanine, aspartate and glutamate metabolism
Organism: an organism or community that the file does not name
20 reactions and 39 genes.
The model file names no subsystems; reactions are grouped by the subsystem or pathway that their identifiers have in BiGG, VMH, KEGG or MetaCyc, so a group may be only a fragment of its pathway.
Gene identifiers with a prefix, such as pdc:CDIF630_03000, appear to be sequence matches in KEGG and can belong to other species.

1. 2-Oxosuccinamate amidohydrolase (rxn24177_c), EC 3.5.1.-, 3.5.1.3
   2-Oxosuccinamate + H2O <-> Oxaloacetate + NH3  (cytosol)
   Genes: pdc:CDIF630_03000 or pdc:CDIF630_00615

2. 2-Oxoglutaramate amidohydrolase (rxn31885_c), EC 3.5.1.-, 3.5.1.111, 3.5.1.3
   2-Oxoglutaramate + H2O <-> NH3 + 2-Oxoglutarate  (cytosol)
   Genes: pdc:CDIF630_03000 or pdc:CDIF630_00615

3. Glutamate Dehydrogenase 2 (rxn27887_c), EC 1.4.1.3, 1.4.1.4
   H2O + NADP + L-Glutamate <-> NADPH + NH3 + 2-Oxoglutarate + H+  (cytosol)
   Genes: mbj:KQ51_01037 or fva:FV113G1_09890 or rev:HUE57_11660 or phx:KGNDJEFE_01414 or cdf:CD630_15370

4. GOGAT (rxn27889_c), EC 1.4.1.13
   NADP + 2 L-Glutamate <-> NADPH + 2-Oxoglutarate + L-Glutamine + H+  (cytosol)
   Genes: fva:FV113G1_09890 or rev:HUE57_11660 or phx:KGNDJEFE_01414 or cdf:CD630_15370

5. L-Glutamate:NAD+ oxidoreductase (deaminating) (rxn19827_c), EC 1.4.1.2, 1.4.1.3, 1.4.1.4
   H2O + NAD + L-Glutamate <-> NADH + NH3 + 2-Oxoglutarate + H+  (cytosol)
   Genes: cdf:CD630_01790

6. Gaba Transaminase (rxn27867_c), EC 2.6.1.19
   2-Oxoglutarate + GABA <-> L-Glutamate + 4-Oxobutanoate  (cytosol)
   Genes: cdf:CD630_21580

7. Glucosamine--Fructose-6-Phosphate Aminotransferase (Isomerizing) (rxn32371_c), EC 2.6.1.16
   L-Glutamine + D-fructose-6-phosphate <-> L-Glutamate + D-Glucosamine phosphate  (cytosol)
   Genes: bprl:CL2_10100 or mas:Mahau_0167 or cdf:CD630_01200

8. Glutamate-Ammonia Ligase (rxn19836_c), EC 6.3.1.2
   ATP + NH3 + L-Glutamate -> ADP + Phosphate + L-Glutamine + H+  (cytosol)
   Genes: cdf:CD630_13430

9. GLUN (rxn30680_c), EC 3.5.1.2, 3.5.1.38, 6.3.5.4
   H2O + L-Glutamine -> NH3 + L-Glutamate  (cytosol)
   Genes: hht:F506_08165 or cdf:CD630_35910 or cdf:CD630_35900 or ctc:CTC_01706 or haxi:HAALTHF_04080n or cdf:CD630_05580 or cdf:CD630_35890 or cdf:CD630_35880

10. AS (rxn38046_c), EC 6.3.5.4
   H2O + ATP + L-Aspartate + L-Glutamine -> PPi + AMP + L-Glutamate + 2 H+ + L-Asparagine  (cytosol)
   Genes: cdf:CD630_16320 or cdc:CD196_0376

11. ASNN (rxn30618_c), EC 3.5.1.1, 3.5.1.38
   L-Asparagine + H2O -> NH3 + L-Aspartate  (cytosol)
   Genes: hht:F506_08165 or cdf:CD630_25160 or oan:Oant_0630 or lec:LGMK_02530

12. L-ASPARTATE-OXIDASE-RXN (rxn32053_c), EC 1.4.3.16, 1.4.3.2
   H2O + O2 + L-Aspartate -> NH3 + H2O2 + Oxaloacetate  (cytosol)
   Genes: cdf:CD630_23710

13. Aspartate Racemase (rxn00348_c), EC 5.1.1.13
   L-Aspartate <-> D-Aspartate  (cytosol)
   Genes: cdf:CD630_22540 or cdc:CD196_1898

14. L-Aspartate ammonia-lyase (rxn00347_c), EC 3.5.1.38, 4.3.1.1
   L-Aspartate <-> NH3 + Fumarate  (cytosol)
   Genes: caby:Cabys_2095 or nev:NTE_00759 or slr:L21SP2_1966

15. 2-(Nomega-L-arginino)succinate arginine-lyase (fumarate-forming) (rxn27716_c), EC 4.3.2.1
   L-Argininosuccinate <-> L-Arginine + Fumarate  (cytosol)
   Genes: cdf:CD630_25000

16. L-Aspartate:ammonia ligase (AMP-forming) (rxn00340_c), EC 6.3.1.1, 6.3.5.4
   ATP + NH3 + L-Aspartate -> PPi + AMP + 2 H+ + L-Asparagine  (cytosol)
   Genes: cdf:CD630_26950

17. L-Aspartate 4-Carboxy-Lyase (L-Alanine-Forming) (rxn00279_c), EC 4.1.1.12
   L-Aspartate + H+ -> CO2 + L-Alanine  (cytosol)
   Genes: cdf:CD630_25150

18. Alanine--Glyoxylate Aminotransferase (rxn32557_c), EC 2.6.1.44
   L-Alanine + Glyoxalate <-> Pyruvate + Glycine  (cytosol)
   Genes: pcl:Pcal_1612 or cex:CSE_12940

19. L-Alanine:NAD+ oxidoreductase (deaminating) (rxn00278_c), EC 1.4.1.1
   H2O + NAD + L-Alanine <-> NADH + NH3 + Pyruvate + H+  (cytosol)
   Genes: meq:MSWHS_0874

20. ARGSS (rxn27717_c), EC 6.3.4.5
   ATP + L-Aspartate + Citrulline -> PPi + AMP + 2 H+ + L-Argininosuccinate  (cytosol)
   Genes: cdf:CD630_17850

Genes: hht:F506_08165, cdf:CD630_25160, oan:Oant_0630, lec:LGMK_02530, cdf:CD630_35910, cdf:CD630_35900, ctc:CTC_01706, haxi:HAALTHF_04080n, cdf:CD630_05580, cdf:CD630_35890, cdf:CD630_35880, pdc:CDIF630_03000, pdc:CDIF630_00615, cdf:CD630_23710, mbj:KQ51_01037, fva:FV113G1_09890, rev:HUE57_11660, phx:KGNDJEFE_01414, cdf:CD630_15370, pcl:Pcal_1612, cex:CSE_12940, bprl:CL2_10100, mas:Mahau_0167, cdf:CD630_01200, cdf:CD630_16320, cdc:CD196_0376, cdf:CD630_13430, cdf:CD630_22540, cdc:CD196_1898, cdf:CD630_25000, cdf:CD630_01790, caby:Cabys_2095, nev:NTE_00759, slr:L21SP2_1966, cdf:CD630_26950, cdf:CD630_25150, cdf:CD630_17850, meq:MSWHS_0874, cdf:CD630_21580